SRR9275192.asm1 (Gibbons-Lab/2021_microbiome_course_data): Alternate Carbon and Nitrogen source, Amines and Polyamines Metabolism
Organism: an organism or community that the file does not name
11 reactions and 2 genes.
The model file names no subsystems; reactions are grouped by the subsystem or pathway that their identifiers have in BiGG, VMH, KEGG or MetaCyc, so a group may be only a fragment of its pathway.

1. CHOLINE-SULFATASE-RXN, EC 3.1.6.6
   Choline sulfate + H2O → Choline + H+ + Sulfate  (cytosol)

2. Creatinase
   Creatine cytosol + H2O → Sarcosine + Urea  (cytosol)

3. Sarcosine oxidase  tetrahydrofolate dependent
   O2 + Sarcosine + 5,6,7,8-Tetrahydrofolate → Glycine + Hydrogen peroxide + 5,10-Methylenetetrahydrofolate  (cytosol)

4. Carnitine 3 dehydrogenase
   L-Carnitine + Nicotinamide adenine dinucleotide → 3 dehydrocarnitine + H+ + Nicotinamide adenine dinucleotide - reduced  (cytosol)

5. 3 oxoacid CoA transferase  Succinyl CoA dehydrocarnitine
   3 dehydrocarnitine + Succinyl-CoA → 3 dehydrocarnitine coenzyme A + Succinate  (cytosol)

6. Glycine betaine CoA C acetyltransferase
   Coenzyme A + 3 dehydrocarnitine coenzyme A ⇌ Acetyl-CoA + Glycine betaine coenzyme A  (cytosol)

7. Glycine betaine CoA thioesterase
   Glycine betaine coenzyme A + H2O → Coenzyme A + Glycine betaine + H+  (cytosol)

8. Creatinine iminohydrolase
   Creatinine + H2O + H+ → N Methylhydantoin + Ammonium  (cytosol)
   Genes: k141_11_42

9. N methylhydantoinase  ATP hydrolysing
   ATP + 2 H2O + N Methylhydantoin → N Carbamoylsarcosine + ADP + 2 H+ + Phosphate  (cytosol)

10. N carbamoylsarcosine amidohydrolase
   N Carbamoylsarcosine + H2O + 2 H+ → CO2 + Ammonium + Sarcosine  (cytosol)

11. Putrescine Transaminase  pyruvate
   Putrescine + Pyruvate → 4-Aminobutanal + L-Alanine  (cytosol)
   Genes: k141_23_14

Genes: k141_11_42, k141_23_14